# Starch and sucrose metabolism - Dolichospermum sp. DET69
KEGG pathway dot00500
Organism: Dolichospermum sp. DET69 (Prokaryotes > Bacteria > Cyanobacteriota > Dolichospermum)
The steps and any description are KEGG's general ones. This genome's genes are matched to them by orthology.
Only part of this genome's gene assignments is listed here.
Class: Metabolism > Carbohydrate metabolism

Glycogen biosynthesis, glucose-1P => glycogen/starch (module M00854, complete in this genome)
1. D-Glucose 1-phosphate => UDP-glucose. Reaction R00289.
2. UDP-glucose => Amylose. Reaction R00292.
3. From the substrate of step 1: D-Glucose 1-phosphate => ADP-glucose. ATP + D-Glucose 1-phosphate <=> Diphosphate + ADP-glucose (R00948, EC 2.7.7.27). Catalysed by glucose-1-phosphate adenylyltransferase: EZY12_08330.
4. ADP-glucose => Amylose. ADP-glucose + Amylose <=> ADP + Amylose (R02421, EC 2.4.1.21). Catalysed by starch synthase: glgA (EZY12_17695).
5. Amylose <=> Starch (R02110, EC 2.4.1.18). Catalysed by 1,4-alpha-glucan branching enzyme: glgB (EZY12_22760).

Further reactions
* Starch => Maltodextrin. Starch + n H2O <=> (n+1) Maltodextrin (R11261, EC 3.2.1.68). Catalysed by isoamylase: glgX (EZY12_02690).
* Starch => D-Glucose 1-phosphate. Starch + Orthophosphate <=> Amylose + D-Glucose 1-phosphate (R02111, EC 2.4.1.1). Catalysed by glycogen phosphorylase: glgP (EZY12_07795); 4-alpha-glucanotransferase: malQ (EZY12_03190).
* D-Glucose 1-phosphate => CDP-glucose. CTP + D-Glucose 1-phosphate <=> Diphosphate + CDP-glucose (R00956, EC 2.7.7.33). Catalysed by glucose-1-phosphate cytidylyltransferase: rfbF (EZY12_10315).
* D-Glucose => D-Glucose 6-phosphate. ATP + D-Glucose <=> ADP + D-Glucose 6-phosphate (R00299, EC 2.7.1.2). Catalysed by glucokinase: EZY12_11825.
* Starch <=> Dextrin + Maltose (R02112, EC 3.2.1.133). Catalysed by cyclomaltodextrinase / maltogenic alpha-amylase / neopullulanase: EZY12_10660.
* Maltose => D-Glucose + Amylose. Amylose + n D-Glucose <=> n Maltose (R05196, EC 2.4.1.25). Catalysed by 4-alpha-glucanotransferase: malQ.
* Cyclomaltodextrin => Maltodextrin. Cyclomaltodextrin + H2O <=> Maltodextrin (R03122, EC 3.2.1.54). Catalysed by cyclomaltodextrinase / maltogenic alpha-amylase / neopullulanase: EZY12_10660.
* Maltodextrin => Maltose. Maltodextrin + H2O <=> Maltose (R11262, EC 3.2.1.133). Catalysed by cyclomaltodextrinase / maltogenic alpha-amylase / neopullulanase: EZY12_10660.
* D-Fructose + UDP-glucose => Sucrose. UDP-glucose + D-Fructose <=> UDP + Sucrose (R00806, EC 2.4.1.13). Catalysed by sucrose synthase: EZY12_08565.

Modules complete in this genome
* Glycogen biosynthesis, glucose-1P => glycogen/starch (M00854)
